AGORA2 Clostridium pasteurianum DSM 525 ATCC 6013: Fructose and mannose metabolism
Organism: Clostridium pasteurianum DSM 525 ATCC 6013
12 reactions and 13 genes.

1. D-Fructose 1-Phosphate D-Glyceraldehyde-3-Phosphate-Lyase (FBA2), EC 4.1.2.13
   D-Fructose 1-phosphate ⇌ Dihydroxyacetone phosphate + D-Glyceraldehyde  (cytosol)
   Genes: F502_RS13080

2. Hexokinase (D-Mannose:ATP) (HEX4), EC 2.7.1.1, 2.7.1.7
   ATP + D-Mannose → ADP + proton + D-Mannose 6-phosphate  (cytosol)

3. Mannose-6-Phosphate Isomerase (MAN6PI), EC 5.3.1.8
   D-Mannose 6-phosphate ⇌ D-Fructose 6-phosphate  (cytosol)
   Genes: F502_RS10915 or F502_RS18360

4. mannitol-1-phosphate 5-dehydrogenase (M1PD), EC 1.1.1.17
   D-Mannitol 1-phosphate + Nicotinamide adenine dinucleotide ⇌ D-Fructose 6-phosphate + proton + Nicotinamide adenine dinucleotide - reduced  (cytosol)
   Genes: F502_RS06335

5. sorbitol-6-phosphate dehydrogenase (SBTPD), EC 1.1.1.140
   Nicotinamide adenine dinucleotide + D-Sorbitol 6-phosphate ⇌ D-Fructose 6-phosphate + proton + Nicotinamide adenine dinucleotide - reduced  (cytosol)
   Genes: F502_RS06435 or F502_RS06325

6. Phosphomannomutase (PMANM), EC 5.4.2.8
   D-Mannose 1-phosphate ⇌ D-Mannose 6-phosphate  (cytosol)
   Genes: F502_RS00345

7. mannose-1-phosphate guanylyltransferase (MAN1PT), EC 2.7.7.13
   GTP + proton + D-Mannose 1-phosphate → GDP-alpha-D-mannose(2-) + Diphosphate  (cytosol)
   Genes: F502_RS00345

8. Mannose-1-Phosphate Guanylyltransferase (GDP) (MAN1PT2), EC 2.7.7.22
   GDP + proton + D-Mannose 1-phosphate → GDP-alpha-D-mannose(2-) + hydrogenphosphate  (cytosol)
   Genes: F502_RS14120 or F502_RS11820

9. Alpha-galactosidase (EC 3.2.1.22) (MANA4)
   Water + mannotriose (beta-1,4) ⇌ D-Galactose + Melibiose  (cytosol)
   Genes: F502_RS02105

10. D-Sorbitol Dehydrogenase (D-Fructose Producing) (SBTD_D2), EC 1.1.1.14, 1.1.1.15
   Nicotinamide adenine dinucleotide + D-glucitol → D-Fructose + proton + Nicotinamide adenine dinucleotide - reduced  (cytosol)
   Genes: F502_RS08335

11. Hexokinase (D-Fructose:ATP) (HEX7), EC 2.7.1.1, 2.7.1.4
   ATP + D-Fructose → ADP + D-Fructose 6-phosphate + proton  (cytosol)
   Genes: F502_RS15330

12. L-sorbose 1-phosphate reductase (SRBL1PR), EC 1.1.1.-
   Nicotinamide adenine dinucleotide phosphate - reduced + L-Sorbose 1-phosphate ⇌ Nicotinamide adenine dinucleotide phosphate + D-Sorbitol 6-phosphate  (cytosol)
   Genes: F502_RS06410

Genes: F502_RS13080, F502_RS15330, F502_RS06335, F502_RS00345, F502_RS14120, F502_RS11820, F502_RS10915, F502_RS18360, F502_RS02105, F502_RS08335, F502_RS06435, F502_RS06325, F502_RS06410